Vitamin B6 metabolism in Lachnospiraceae bacterium sp. 8_1_57FAA
Subsystem of AGORA 1.03 Lachnospiraceae bacterium sp. 8_1_57FAA, a genome-scale metabolic model of Lachnospiraceae bacterium sp. 8_1_57FAA. It holds 7 reactions and 4 genes.

1. 4-hydroxythreonine-4-phosphate dehydrogenase (AMOPBHL)
   2-Amino-3-oxo-4-phosphonooxybutyrate + H+ -> 3-Amino-2-oxopropyl phosphate + CO2  (cytosol)

2. Erythrose 4-phosphate dehydrogenase (E4PD), EC 1.2.1.72
   D-Erythrose 4-phosphate + H2O + NAD+ <-> 4-Phospho-D-erythronate + 2 H+ + NADH  (cytosol)
   Genes: 665951.3.peg.362

3. O-Phospho-4-hydroxy-L-threonine:2-oxoglutarate aminotransferase (OHPBAT), EC 2.6.1.52
   L-glutamate(1-) + 2-Oxo-3-hydroxy-4-phosphobutanoate <-> 2-Oxoglutarate + O-Phospho-4-hydroxy-L-threonine  (cytosol)
   Genes: 665951.3.peg.314

4. 4-Hydroxy-L-threonine synthase (4HTHRS), EC 4.2.3, 4.2.3.1
   H2O + O-Phospho-4-hydroxy-L-threonine -> 4-Hydroxy-L-threonine + phosphate  (cytosol)
   Genes: 665951.3.peg.2672

5. Pyridoxamine Kinase (PYDAMK), EC 2.7.1.35
   ATP + Pyridoxamine -> ADP + H+ + Pyridoxamine 5-phosphate  (cytosol)
   Genes: 665951.3.peg.2540

6. Pyridoxal Kinase (PYDXK), EC 2.7.1.35
   ATP + Pyridoxal -> ADP + H+ + Pyridoxal 5-phosphate  (cytosol)
   Genes: 665951.3.peg.2540

7. Pyridoxine Kinase (PYDXNK), EC 2.7.1.35
   ATP + Pyridoxine -> ADP + H+ + Pyridoxine 5-phosphate  (cytosol)
   Genes: 665951.3.peg.2540

Genes: 665951.3.peg.2672, 665951.3.peg.362, 665951.3.peg.314, 665951.3.peg.2540